One subsystem of 28449.59 (emmamglass/Bacterial_Pathogens_GENRE_Database), a genome-scale metabolic model of Neisseria subflava: 8 reactions and 11 genes.
The model file names no subsystems; reactions are grouped by the subsystem or pathway that their identifiers have in BiGG, VMH, KEGG or MetaCyc, so a group may be only a fragment of its pathway.
Gene identifiers with a prefix, such as rgl:CS053_14505, appear to be sequence matches in KEGG and can belong to other species.

reaction | equation | compartment | EC | gene rule | PMID
5,10-methylenetetrahydromethanopterin:glycine hydroxymethyltransferase | H4MPT + L-Serine ⇌ 5,10-Methylenetetrahydromethanopterin + H2O + Glycine | cytosol | 2.1.2.-, 2.1.2.1 | rgl:CS053_14505 or nfv:FAH67_02905 | -
Fructose-Bisphosphate Aldolase, Putative | Glycerone-phosphate + Glyceraldehyde3-phosphate ⇌ D-fructose-1,6-bisphosphate | cytosol | 4.1.2.13 | nsf:FAH66_06990 | -
Fructose-1,6-Bisphosphatase, Putative / D-Fructose-1,6-Bisphosphate 1-Phosphohydrolase, Putative / Fbpase, Putative | H2O + D-fructose-1,6-bisphosphate ⇌ Phosphate + D-fructose-6-phosphate | cytosol | 3.1.3.11 | nsf:FAH66_05110 | -
RXN-2962 | S-(Hydroxymethyl)glutathione + NAD ⇌ NADH + H+ + S-Formylglutathione | cytosol | 1.-.-.-, 1.1.1.284 | nmt:NMV_1092 | -
S-FORMYLGLUTATHIONE-HYDROLASE-RXN | S-Formylglutathione + H2O ⇌ GSH + Formate + H+ | cytosol | 3.1.2.12 | nel:NELON_08165 or nfv:FAH67_03335 | -
Formate dehydrogenase (NADP+) | NADP + Formate → NADPH + CO2 | cytosol | 1.17.1.10, 1.2.1.43 | gme:Gmet_3022 | -
rxn07849 | H2O + Formylmethanofuran ⇌ Formate + Methanofuran | cytosol | 1.2.99.5 | mmet:MCMEM_1320 or has:Halsa_2209 or mhu:Mhun_0250 | -
Formylmethanofuran:(acceptor) oxidoreductase | Formylmethanofuran + H2O + A ⇌ Methanofuran + CO2 + AH2 | cytosol | 1.2.99.5 | mmet:MCMEM_1320 or has:Halsa_2209 or mhu:Mhun_0250 | -

Genes: gme:Gmet_3022, rgl:CS053_14505, nfv:FAH67_02905, nsf:FAH66_06990, nel:NELON_08165, nfv:FAH67_03335, nmt:NMV_1092, mmet:MCMEM_1320, has:Halsa_2209, mhu:Mhun_0250, nsf:FAH66_05110

Subsystem: Methane metabolism